# Cardiolipin Biosynthesis CL(16:0/18:2(9Z,11Z)/i-20:0/a-21:0) (SMP0206470)

Organism: Homo sapiens
Category: Metabolic

## Summary
Cardiolipin (CL) is an important component of the inner mitochondrial membrane where it constitutes about 20% of the total lipid composition. It is essential for the optimal function of numerous enzymes that are involved in mitochondrial energy metabolism (Wikipedia). Cardiolipin biosynthesis occurs mainly in the mitochondria, but there also exists an alternative synthesis route for CDP-diacylglycerol that takes place in the endoplasmic reticulum. This second route may supplement this pathway. All membrane-localized enzymes are coloured dark green in the image. First, dihydroxyacetone phosphate (or glycerone phosphate) from glycolysis is used by the cytosolic enzyme glycerol-3-phosphate dehydrogenase [NAD(+)] to synthesize sn-glycerol 3-phosphate. Second, the mitochondrial outer membrane enzyme glycerol-3-phosphate acyltransferase esterifies an acyl-group to the sn-1 position of sn-glycerol 3-phosphate to form 1-acyl-sn-glycerol 3-phosphate (lysophosphatidic acid or LPA). Third, the enzyme 1-acyl-sn-glycerol-3-phosphate acyltransferase converts LPA into phosphatidic acid (PA or 1,2-diacyl-sn-glycerol 3-phosphate) by esterifying an acyl-group to the sn-2 position of the glycerol backbone. PA is then transferred to the inner mitochondrial membrane to continue cardiolipin synthesis. Fourth, magnesium-dependent phosphatidate cytidylyltransferase catalyzes the conversion of PA into CDP-diacylglycerol. Fifth, CDP-diacylglycerol--glycerol-3-phosphate 3-phosphatidyltransferase synthesizes phosphatidylglycerophosphate (PGP). Sixth, phosphatidylglycerophosphatase and protein-tyrosine phosphatase dephosphorylates PGP to form phosphatidylglycerol (PG). Last, cardiolipin synthase catalyzes the synthesis of cardiolipin by transferring a phosphatidyl group from a second CDP-diacylglycerol to PG. It requires a divalent metal cation cofactor.

## Proteins
Glycerol-3-phosphate dehydrogenase [NAD(+)], cytoplasmic (GPD1, P21695); 1-Acyl-sn-glycerol-3-phosphate acyltransferase epsilon (AGPAT5, Q9NUQ2); Phosphatidate cytidylyltransferase 2 (CDS2, O95674); CDP-diacylglycerol--glycerol-3-phosphate 3-phosphatidyltransferase, mitochondrial (PGS1, Q32NB8); Phosphatidylglycerophosphatase and protein-tyrosine phosphatase 1 (PTPMT1, Q8WUK0); Cardiolipin synthase (CRLS1, Q9UJA2); Glycerol-3-phosphate acyltransferase

## Genes in the diagram
GPAM

## Metabolites
(9Z,11Z)-Octadecadienoyl-CoA; CDP-DG(i-20:0/a-21:0); Coenzyme A; Cytidine monophosphate; Cytidine triphosphate; Dihydroxyacetone phosphate; Glycerol 3-phosphate; Hydrogen Ion; LysoPA(16:0/0:0); NAD; NADH; PG(16:0/16:0); Phosphate; Pyrophosphate; Water

## Reactions among these elements
1. Dihydroxyacetone phosphate + NADH => Glycerol 3-phosphate + NAD; catalysed by Glycerol-3-phosphate dehydrogenase [NAD(+)], cytoplasmic (GPD1)

## References
PMID 16678169, PMID 21173190, PMID 22409430, PMID 16460752, PMID 24549054, PMID 7772607, PMID 14702039, PMID 17974005